CS_bin_14_pep (JianfengLiu1/Biohydrogen_GEMs_iMeta): Central Metabolism
Organism: an organism or community that the file does not name
4 reactions and 5 genes.
The model file names no subsystems; reactions are grouped by the subsystem or pathway that their identifiers have in BiGG, VMH, KEGG or MetaCyc, so a group may be only a fragment of its pathway.

- 2 H+ [periplasm] + Menaquinone 8 [cytosol] + Succinate [cytosol] => Fumarate [cytosol] + 2 H+ [cytosol] + Menaquinol 8 [cytosol]. Fumarate reductase / succinate dehydrogenase (irreversible) (periplasmic, membrane potential dissipating), encoded by CS_bin_14_GM000431 and CS_bin_14_GM000432.
- Butanoyl-CoA <=> Isobutyryl-CoA in the cytosol. Isobutyryl-CoA mutase (EC 5.4.99.13), encoded by CS_bin_14_GM001456 and CS_bin_14_GM001457.
- ATP + Phosphate + Pyruvate => AMP + H+ + Phosphoenolpyruvate + Diphosphate in the cytosol. Pyruvate,phosphate dikinase. (EC 2.7.9.1), encoded by CS_bin_14_GM001239.
- 2-Oxoglutarate + CoA + Ferredoxin (oxidized form 4:2) <=> CO2 + Ferredoxin (reduced form 4:2) + H+ + Succinyl-CoA in the cytosol. 2-ketoglutarate ferredoxin oxidoreductase, no gene assigned.